Microbial metabolism in diverse environments - Metapseudomonas resinovorans (part 3 of 3)
KEGG pathway pre01120
Organism: Metapseudomonas resinovorans (Prokaryotes > Bacteria > other Gammaproteobacteria > Metapseudomonas)
Genes are placed on KEGG's reference pathway by orthology. The organism may not use every step.

## Further reactions
- O-Phospho-L-homoserine <=> L-Threonine. O-Phospho-L-homoserine + H2O <=> L-Threonine + Orthophosphate (R01466, EC 4.2.3.1). Catalysed by threonine synthase: thrC (PCA10_46200).
- L-Threonine <=> Glycine. L-Threonine <=> Glycine + Acetaldehyde (R00751, EC 4.1.2.48). Catalysed by threonine aldolase: ltaE (PCA10_04350), PCA10_42350.
- L-Homoserine <=> L-Aspartate 4-semialdehyde. L-Homoserine + NAD+ <=> L-Aspartate 4-semialdehyde + NADH + H+ (R01773, EC 1.1.1.3). Catalysed by homoserine dehydrogenase: hom (PCA10_46210).
- L-Homoserine <=> L-Aspartate 4-semialdehyde. L-Homoserine + NADP+ <=> L-Aspartate 4-semialdehyde + NADPH + H+ (R01775, EC 1.1.1.3). Catalysed by homoserine dehydrogenase: hom.
- L-Homoserine <=> O-Succinyl-L-homoserine. Succinyl-CoA + L-Homoserine <=> CoA + O-Succinyl-L-homoserine (R01777, EC 2.3.1.46). Catalysed by homoserine O-acetyltransferase/O-succinyltransferase: metX (PCA10_02840).
- Testosterone <=> Androstenedione. Testosterone + NAD+ <=> Androstenedione + NADH + H+ (R01836, EC 1.1.1.51). Catalysed by 3(or 17)beta-hydroxysteroid dehydrogenase: PCA10_43660.
- Androstenedione <=> Androsta-1,4-diene-3,17-dione. Androstenedione + Acceptor <=> Androsta-1,4-diene-3,17-dione + Reduced acceptor (R09884, EC 1.3.99.4). Catalysed by 3-oxosteroid 1-dehydrogenase: kstD (PCA10_12340).
- Androsta-1,4-diene-3,17-dione <=> 9alpha-Hydroxyandrosta-1,4-diene-3,17-dione. Androsta-1,4-diene-3,17-dione + 2 Reduced ferredoxin + 2 H+ + Oxygen <=> 9alpha-Hydroxyandrosta-1,4-diene-3,17-dione + 2 Oxidized ferredoxin + H2O (R09860, EC 1.14.15.30). Catalysed by 3-ketosteroid 9alpha-monooxygenase subunit A: kshA (PCA10_12240); 3-ketosteroid 9alpha-monooxygenase subunit B: kshB (PCA10_43650).
- 3-Hydroxy-9,10-secoandrosta-1,3,5(10)-triene-9,17-dione <=> 3,4-Dihydroxy-9,10-secoandrosta-1,3,5(10)-triene-9,17-dione. 3-Hydroxy-9,10-secoandrosta-1,3,5(10)-triene-9,17-dione + Reduced FMN + Oxygen <=> 3,4-Dihydroxy-9,10-secoandrosta-1,3,5(10)-triene-9,17-dione + FMN + H2O (R09819, EC 1.14.14.12). Catalysed by 3-hydroxy-9,10-secoandrosta-1,3,5(10)-triene-9,17-dione monooxygenase: PCA10_43690.
- 3,4-Dihydroxy-9,10-secoandrosta-1,3,5(10)-triene-9,17-dione <=> 3-Hydroxy-5,9,17-trioxo-4,5:9,10-disecoandrosta-1(10),2-dien-4-oate. 3,4-Dihydroxy-9,10-secoandrosta-1,3,5(10)-triene-9,17-dione + Oxygen <=> 3-Hydroxy-5,9,17-trioxo-4,5:9,10-disecoandrosta-1(10),2-dien-4-oate (R04597, EC 1.13.11.25). Catalysed by 3,4-dihydroxy-9,10-secoandrosta-1,3,5(10)-triene-9,17-dione 4,5-dioxygenase: PCA10_13380.
- Links 3-Hydroxy-5,9,17-trioxo-4,5:9,10-disecoandrosta-1(10),2-dien-4-oate and 3-[(3aS,4S,7aS)-7a-Methyl-1,5-dioxo-octahydro-1H-inden-4-yl]propanoate. 3-Hydroxy-5,9,17-trioxo-4,5:9,10-disecoandrosta-1(10),2-dien-4-oate + H2O <=> 3-[(3aS,4S,7aS)-7a-Methyl-1,5-dioxo-octahydro-1H-inden-4-yl]propanoate + (2Z,4Z)-2-Hydroxyhexa-2,4-dienoate (R09883, EC 3.7.1.17). Catalysed by 4,5:9,10-diseco-3-hydroxy-5,9,17-trioxoandrosta-1(10),2-diene-4-oate hydrolase: PCA10_13810.
- 3-[(3aS,4S,7aS)-7a-Methyl-1,5-dioxo-octahydro-1H-inden-4-yl]propanoate <=> 3-[(3aS,4S,7aS)-7a-Methyl-1,5-dioxo-octahydro-1H-inden-4-yl]propanoyl-CoA. ATP + 3-[(3aS,4S,7aS)-7a-Methyl-1,5-dioxo-octahydro-1H-inden-4-yl]propanoate + CoA <=> AMP + Diphosphate + 3-[(3aS,4S,7aS)-7a-Methyl-1,5-dioxo-octahydro-1H-inden-4-yl]propanoyl-CoA (R10769, EC 6.2.1.41). Catalysed by HIP---CoA ligase: PCA10_43630.
- 3-[(3aS,4S,7aS)-7a-Methyl-1,5-dioxo-octahydro-1H-inden-4-yl]propanoyl-CoA <=> 3-[(3aS,4S,5R,7aS)-5-Hydroxy-7a-methyl-1-oxooctahydro-1H-inden-4-yl]propanoyl-CoA (R13475, EC 1.1.-.-). Catalysed by hydroxylacyl dehydrogenase: PCA10_13750.
- Testosterone <=> Androstenedione. Testosterone + NADP+ <=> Androstenedione + NADPH + H+ (R01838, EC 1.1.1.51). Catalysed by 3(or 17)beta-hydroxysteroid dehydrogenase: PCA10_43660.
- Trimethylamine N-oxide <=> Dimethylamine. Trimethylamine N-oxide <=> Dimethylamine + Formaldehyde (R02512, EC 4.1.2.32). Catalysed by trimethylamine-oxide aldolase: gcvT (PCA10_14380).
- 4-Hydroxyphenylacetate <=> 3,4-Dihydroxyphenylacetate. 4-Hydroxyphenylacetate + Oxygen + NADH + H+ <=> 3,4-Dihydroxyphenylacetate + NAD+ + H2O (R02698, EC 1.14.14.9). Catalysed by 4-hydroxyphenylacetate 3-monooxygenase: PCA10_16270.
- N-Succinyl-LL-2,6-diaminoheptanedioate <=> LL-2,6-Diaminoheptanedioate. N-Succinyl-LL-2,6-diaminoheptanedioate + H2O <=> Succinate + LL-2,6-Diaminoheptanedioate (R02734, EC 3.5.1.18). Catalysed by succinyl-diaminopimelate desuccinylase: dapE (PCA10_45450).
- LL-2,6-Diaminoheptanedioate <=> meso-2,6-Diaminoheptanedioate (R02735, EC 5.1.1.7). Catalysed by diaminopimelate epimerase: dapF (PCA10_54890).
- meso-2,6-Diaminoheptanedioate <=> L-Lysine. meso-2,6-Diaminoheptanedioate <=> L-Lysine + CO2 (R00451, EC 4.1.1.20). Catalysed by diaminopimelate decarboxylase: lysA (PCA10_12450), lysA (PCA10_54880).
- Vanillate <=> 3,4-Dihydroxybenzoate. Vanillate + Oxygen + NADH + H+ <=> 3,4-Dihydroxybenzoate + NAD+ + H2O + Formaldehyde (R05274, EC 1.14.13.82). Catalysed by vanillate monooxygenase: vanA (PCA10_51390); vanillate monooxygenase ferredoxin subunit: vanB (PCA10_25610), vanB (PCA10_25810), vanB (PCA10_51400).
- D-Fructose <=> D-Fructose 1-phosphate. Protein N(pi)-phospho-L-histidine + D-Fructose <=> Protein histidine + D-Fructose 1-phosphate (R03232, EC 2.7.1.202). Catalysed by fructose PTS system EIIBC or EIIC component: fruA (PCA10_16540).
- 2-Carboxy-2,5-dihydro-5-oxofuran-2-acetate <=> 3-Carboxy-cis,cis-muconate (R03307, EC 5.5.1.2). Catalysed by 3-carboxy-cis,cis-muconate cycloisomerase: pcaB (PCA10_26040).
- 2-Carboxy-2,5-dihydro-5-oxofuran-2-acetate <=> 2-Oxo-2,3-dihydrofuran-5-acetate. 2-Carboxy-2,5-dihydro-5-oxofuran-2-acetate <=> 2-Oxo-2,3-dihydrofuran-5-acetate + CO2 (R03470, EC 4.1.1.44). Catalysed by 4-carboxymuconolactone decarboxylase: PCA10_10050, PCA10_14150, PCA10_15130, pcaC (PCA10_26060).
- Geranoyl-CoA <=> 3-(4-Methylpent-3-en-1-yl)pent-2-enedioyl-CoA. ATP + Geranoyl-CoA + HCO3- <=> ADP + Orthophosphate + 3-(4-Methylpent-3-en-1-yl)pent-2-enedioyl-CoA (R03494, EC 6.4.1.5). Catalysed by geranyl-CoA carboxylase alpha subunit: PCA10_37650; geranyl-CoA carboxylase beta subunit: PCA10_37620.
- 3-(4-Methylpent-3-en-1-yl)pent-2-enedioyl-CoA <=> 3-Hydroxy-3-(4-methylpent-3-en-1-yl)glutaryl-CoA. 3-Hydroxy-3-(4-methylpent-3-en-1-yl)glutaryl-CoA <=> 3-(4-Methylpent-3-en-1-yl)pent-2-enedioyl-CoA + H2O (R03493, EC 4.2.1.57). Catalysed by isohexenylglutaconyl-CoA hydratase: PCA10_37640.
- 3-Hydroxy-3-(4-methylpent-3-en-1-yl)glutaryl-CoA <=> 7-Methyl-3-oxo-6-octenoyl-CoA. 3-Hydroxy-3-(4-methylpent-3-en-1-yl)glutaryl-CoA <=> 7-Methyl-3-oxo-6-octenoyl-CoA + Acetate (R08090, EC 4.1.3.4). Catalysed by hydroxymethylglutaryl-CoA lyase: hmgL (PCA10_34740).
- 7-Methyl-3-oxo-6-octenoyl-CoA <=> 5-Methylhex-4-enoyl-CoA + Acetyl-CoA. 7-Methyl-3-oxo-6-octenoyl-CoA + CoA <=> 5-Methylhex-4-enoyl-CoA + Acetyl-CoA (R08091, EC 2.3.1.16). Catalysed by acetyl-CoA acyltransferase: PCA10_13460, PCA10_13770, PCA10_29810, PCA10_13180, fadA.
- (2E)-5-Methylhexa-2,4-dienoyl-CoA <=> 3-Hydroxy-5-methylhex-4-enoyl-CoA. (2E)-5-Methylhexa-2,4-dienoyl-CoA + H2O <=> 3-Hydroxy-5-methylhex-4-enoyl-CoA (R08093, EC 4.2.1.17). Catalysed by enoyl-CoA hydratase: PCA10_32400, paaF; 3-hydroxyacyl-CoA dehydrogenase / enoyl-CoA hydratase / 3-hydroxybutyryl-CoA epimerase: fadB; 3-hydroxyacyl-CoA dehydrogenase / enoyl-CoA hydratase / 3-hydroxybutyryl-CoA epimerase / enoyl-CoA isomerase: fadB.
- 3-Hydroxy-5-methylhex-4-enoyl-CoA <=> 5-Methyl-3-oxo-4-hexenoyl-CoA. 3-Hydroxy-5-methylhex-4-enoyl-CoA + NAD+ <=> 5-Methyl-3-oxo-4-hexenoyl-CoA + NADH + H+ (R08094, EC 1.1.1.35). Catalysed by 3-hydroxyacyl-CoA dehydrogenase / enoyl-CoA hydratase / 3-hydroxybutyryl-CoA epimerase: fadB; 3-hydroxyacyl-CoA dehydrogenase / enoyl-CoA hydratase / 3-hydroxybutyryl-CoA epimerase / enoyl-CoA isomerase: fadB.
- 5-Methyl-3-oxo-4-hexenoyl-CoA <=> 3-Methylcrotonyl-CoA. 5-Methyl-3-oxo-4-hexenoyl-CoA + CoA <=> 3-Methylcrotonyl-CoA + Acetyl-CoA (R08095, EC 2.3.1.16). Catalysed by acetyl-CoA acyltransferase: PCA10_13460, PCA10_13770, PCA10_29810, PCA10_13180, fadA.
- Chloranil <=> Tetrachlorohydroquinone. Tetrachlorohydroquinone + NAD+ <=> Chloranil + NADH + H+ (R11585, EC 1.1.1.404). Catalysed by tetrachlorobenzoquinone reductase: PCA10_15680.
- 2-Chloromaleylacetate <=> 2-Maleylacetate. 2-Chloromaleylacetate + NADH <=> 2-Maleylacetate + NAD+ + Cl- (R05355, EC 1.3.1.32). Catalysed by maleylacetate reductase: macA.
- 2-Aminoethylphosphonate <=> Phosphonoacetaldehyde. 2-Aminoethylphosphonate + Pyruvate <=> Phosphonoacetaldehyde + L-Alanine (R04152, EC 2.6.1.37). Catalysed by 2-aminoethylphosphonate-pyruvate transaminase: phnW (PCA10_07760).
- O-Phospho-L-serine <=> 3-Phosphonooxypyruvate. O-Phospho-L-serine + 2-Oxoglutarate <=> 3-Phosphonooxypyruvate + L-Glutamate (R04173, EC 2.6.1.52). Catalysed by phosphoserine aminotransferase: serC (PCA10_39180).
- 2,3,4,5-Tetrahydrodipicolinate <=> (2S,4S)-4-Hydroxy-2,3,4,5-tetrahydrodipicolinate. 2,3,4,5-Tetrahydrodipicolinate + NAD+ + H2O <=> (2S,4S)-4-Hydroxy-2,3,4,5-tetrahydrodipicolinate + NADH + H+ (R04198, EC 1.17.1.8). Catalysed by 4-hydroxy-tetrahydrodipicolinate reductase: dapB (PCA10_49250).
- 2,3,4,5-Tetrahydrodipicolinate <=> (2S,4S)-4-Hydroxy-2,3,4,5-tetrahydrodipicolinate. 2,3,4,5-Tetrahydrodipicolinate + NADP+ + H2O <=> (2S,4S)-4-Hydroxy-2,3,4,5-tetrahydrodipicolinate + NADPH + H+ (R04199, EC 1.17.1.8). Catalysed by 4-hydroxy-tetrahydrodipicolinate reductase: dapB.
- 3-Chloro-cis,cis-muconate <=> Protoanemonin. 3-Chloro-cis,cis-muconate <=> Protoanemonin + Hydrochloric acid + CO2 (R05390, EC 5.5.1.1). Catalysed by muconate cycloisomerase: catB.
- Protoanemonin <=> cis-Acetylacrylate. Protoanemonin + H2O <=> cis-Acetylacrylate (R05510, EC 3.1.1.45). Catalysed by carboxymethylenebutenolidase: PCA10_p0120.
- 2-Bromomaleylacetate <=> 2-Maleylacetate. 2-Bromomaleylacetate + NADH + H+ <=> 2-Maleylacetate + NAD+ + Bromide (R07781, EC 1.3.1.32). Catalysed by maleylacetate reductase: macA.
- 2,3,4,5-Tetrahydrodipicolinate <=> N-Succinyl-2-L-amino-6-oxoheptanedioate. Succinyl-CoA + 2,3,4,5-Tetrahydrodipicolinate + H2O <=> CoA + N-Succinyl-2-L-amino-6-oxoheptanedioate (R04365, EC 2.3.1.117). Catalysed by 2,3,4,5-tetrahydropyridine-2,6-dicarboxylate N-succinyltransferase: dapD (PCA10_45390).
- N-Succinyl-LL-2,6-diaminoheptanedioate <=> N-Succinyl-2-L-amino-6-oxoheptanedioate. N-Succinyl-LL-2,6-diaminoheptanedioate + 2-Oxoglutarate <=> N-Succinyl-2-L-amino-6-oxoheptanedioate + L-Glutamate (R04475, EC 2.6.1.17). Catalysed by acetylornithine/N-succinyldiaminopimelate aminotransferase: argD (PCA10_04870); N-succinyldiaminopimelate aminotransferase: PCA10_45370.
- cis-4-Carboxymethylenebut-2-en-4-olide <=> 2-Maleylacetate. cis-4-Carboxymethylenebut-2-en-4-olide + H2O <=> 2-Maleylacetate (R03893, EC 3.1.1.45). Catalysed by carboxymethylenebutenolidase: PCA10_p0120.
- Ethanol <=> Acetaldehyde. Ethanol + 2 Ferricytochrome c <=> 2 Ferrocytochrome c + Acetaldehyde + 2 H+ (R05198, EC 1.1.2.8). Catalysed by alcohol dehydrogenase (cytochrome c): pedH (PCA10_31340), pedE (PCA10_31390).
- 2-Chloroethanol <=> Chloroacetaldehyde. 2-Chloroethanol + 2 Ferricytochrome c <=> Chloroacetaldehyde + 2 Ferrocytochrome c + 2 H+ (R05285, EC 1.1.2.8). Catalysed by alcohol dehydrogenase (cytochrome c): pedH, pedE.
- Chloroacetaldehyde <=> Chloroacetic acid. Chloroacetaldehyde + NAD+ + H2O <=> Chloroacetic acid + NADH + H+ (R05286, EC 1.2.1.3). Catalysed by aldehyde dehydrogenase (NAD+): PCA10_28180, PCA10_31810, PCA10_34410.
- 4-Methylmuconolactone <=> 3-Methyl-cis,cis-hexadienedioate (R05300, EC 5.5.1.1). Catalysed by muconate cycloisomerase: catB.
- trans-3-Chloro-2-propene-1-ol <=> trans-3-Chloroallyl aldehyde. trans-3-Chloro-2-propene-1-ol + NAD+ <=> trans-3-Chloroallyl aldehyde + NADH + H+ (R05233, EC 1.1.1.1). Catalysed by S-(hydroxymethyl)glutathione dehydrogenase / alcohol dehydrogenase: adhC; alcohol dehydrogenase, propanol-preferring: adhP.
- trans-3-Chloroallyl aldehyde <=> trans-3-Chloroacrylic acid. trans-3-Chloroallyl aldehyde + H2O <=> trans-3-Chloroacrylic acid + 2 H+ (R05237, EC 1.2.1.3). Catalysed by aldehyde dehydrogenase (NAD+): PCA10_28180, PCA10_31810, PCA10_34410.
- cis-3-Chloro-2-propene-1-ol <=> cis-3-Chloroallyl aldehyde. cis-3-Chloro-2-propene-1-ol + NAD+ <=> cis-3-Chloroallyl aldehyde + NADH + H+ (R05234, EC 1.1.1.1). Catalysed by S-(hydroxymethyl)glutathione dehydrogenase / alcohol dehydrogenase: adhC; alcohol dehydrogenase, propanol-preferring: adhP.
- cis-3-Chloroallyl aldehyde <=> cis-3-Chloroacrylic acid. cis-3-Chloroallyl aldehyde + H2O <=> cis-3-Chloroacrylic acid + 2 H+ (R05238, EC 1.2.1.3). Catalysed by aldehyde dehydrogenase (NAD+): PCA10_28180, PCA10_31810, PCA10_34410.
- Phenylacetaldehyde <=> Phenylacetic acid. Phenylacetaldehyde + NAD+ + H2O <=> Phenylacetic acid + NADH + H+ (R02536, EC 1.2.1.39). Catalysed by phenylacetaldehyde dehydrogenase: peaE (PCA10_16480), peaE (PCA10_32520), peaE (PCA10_32560), peaE (PCA10_43400).
- Benzoylacetyl-CoA <=> Benzoyl-CoA. Benzoylacetyl-CoA + CoA <=> Benzoyl-CoA + Acetyl-CoA (R05506, EC 2.3.1.16). Catalysed by acetyl-CoA acyltransferase: PCA10_13460, PCA10_13770, PCA10_29810, PCA10_13180, fadA.
- Phenylpropanoate <=> cis-3-(Carboxy-ethyl)-3,5-cyclo-hexadiene-1,2-diol. Phenylpropanoate + Oxygen + NADH + H+ <=> cis-3-(Carboxy-ethyl)-3,5-cyclo-hexadiene-1,2-diol + NAD+ (R06782, EC 1.14.12.19). Catalysed by 3-phenylpropionate/trans-cinnamate dioxygenase ferredoxin reductase component: PCA10_27680, PCA10_49640; 3-phenylpropionate/trans-cinnamate dioxygenase ferredoxin component: PCA10_24020.
- 4-Chlorocatechol <=> 3-Chloro-cis,cis-muconate. 4-Chlorocatechol + Oxygen <=> 3-Chloro-cis,cis-muconate (R04258, EC 1.13.11.1). Catalysed by catechol 1,2-dioxygenase: catA, PCA10_17920.
- Lactoyl-CoA <=> (S)-Lactate. Lactoyl-CoA + Acetate <=> (S)-Lactate + Acetyl-CoA (R05508, EC 2.8.3.1). Catalysed by propionate CoA-transferase: PCA10_05060.
- cis-2-Chloro-4-carboxymethylenebut-2-en-1,4-olide <=> 2-Chloromaleylacetate. cis-2-Chloro-4-carboxymethylenebut-2-en-1,4-olide + H2O <=> 2-Chloromaleylacetate (R05511, EC 3.1.1.45). Catalysed by carboxymethylenebutenolidase: PCA10_p0120.
- trans-4-Carboxymethylenebut-2-en-4-olide <=> 2-Maleylacetate. trans-4-Carboxymethylenebut-2-en-4-olide + H2O <=> 2-Maleylacetate (R06838, EC 3.1.1.45). Catalysed by carboxymethylenebutenolidase: PCA10_p0120.
- Urea-1-carboxylate <=> CO2. Urea-1-carboxylate + H2O <=> 2 CO2 + 2 Ammonia (R00005, EC 3.5.1.54). Catalysed by allophanate hydrolase: PCA10_51060.
- Trimethylamine N-oxide <=> Trimethylamine. Trimethylamine + NADPH + H+ + Oxygen <=> Trimethylamine N-oxide + NADP+ + H2O (R05623, EC 1.14.13.148). Catalysed by trimethylamine monooxygenase: PCA10_14390.
- 1-Hydroxy-2-naphthoate <=> Naphthalene-1,2-diol. 1-Hydroxy-2-naphthoate + NADH + H+ + Oxygen <=> Naphthalene-1,2-diol + CO2 + NAD+ + H2O (R05632, EC 1.14.13.1). Catalysed by salicylate hydroxylase: nahG.
- 2,5-Dichloro-carboxymethylenebut-2-en-4-olide <=> 2,5-Dichloro-4-oxohex-2-enedioate. 2,5-Dichloro-carboxymethylenebut-2-en-4-olide + H2O <=> 2,5-Dichloro-4-oxohex-2-enedioate (R06835, EC 3.1.1.45). Catalysed by carboxymethylenebutenolidase: PCA10_p0120.
- 2,5-Dichloro-4-oxohex-2-enedioate <=> 2-Chloro-3-oxoadipate. 2,5-Dichloro-4-oxohex-2-enedioate + 2 NADH + 2 H+ <=> 2-Chloro-3-oxoadipate + Hydrochloric acid + 2 NAD+ (R06848, EC 1.3.1.32). Catalysed by maleylacetate reductase: macA.
- 4-Hydroxyphenacyl alcohol <=> 4-Hydroxybenzoate. 4-Hydroxyphenacyl alcohol + Oxygen <=> 4-Hydroxybenzoate + Formate (R01305, EC 1.13.11.41). Catalysed by 2,4'-dihydroxyacetophenone dioxygenase: PCA10_30270.
- 3-Methylsalicylate <=> 2,3-Dihydroxytoluene. 3-Methylsalicylate + Oxygen + NADH + H+ <=> 2,3-Dihydroxytoluene + NAD+ + CO2 + H2O (R06915, EC 1.14.13.1). Catalysed by salicylate hydroxylase: nahG.
- 1-Hydroxymethylnaphthalene <=> 1-Naphthaldehyde. 1-Hydroxymethylnaphthalene + NAD+ <=> 1-Naphthaldehyde + NADH + H+ (R06917, EC 1.1.1.1). Catalysed by S-(hydroxymethyl)glutathione dehydrogenase / alcohol dehydrogenase: adhC; alcohol dehydrogenase, propanol-preferring: adhP.
- (2-Naphthyl)methanol <=> 2-Naphthaldehyde. (2-Naphthyl)methanol + NAD+ <=> 2-Naphthaldehyde + NADH + H+ (R06927, EC 1.1.1.1). Catalysed by S-(hydroxymethyl)glutathione dehydrogenase / alcohol dehydrogenase: adhC; alcohol dehydrogenase, propanol-preferring: adhP.
- 4-Hydroxymethylsalicylate <=> 4-Hydroxymethylcatechol. 4-Hydroxymethylsalicylate + Oxygen + NADH + H+ <=> 4-Hydroxymethylcatechol + NAD+ + H2O + CO2 (R06936, EC 1.14.13.1). Catalysed by salicylate hydroxylase: nahG.
- 4-Methylsalicylate <=> 4-Methylcatechol. 4-Methylsalicylate + Oxygen + NADH + H+ <=> 4-Methylcatechol + NAD+ + H2O + CO2 (R06939, EC 1.14.13.1). Catalysed by salicylate hydroxylase: nahG.
- 2-Phenylacetamide <=> Phenylacetic acid. 2-Phenylacetamide + H2O <=> Phenylacetic acid + Ammonia (R02540, EC 3.5.1.4). Catalysed by amidase: PCA10_14720, PCA10_23600, PCA10_33810, PCA10_46710.
- Benzamide <=> Benzoate. Benzamide + H2O <=> Benzoate + Ammonia (R05590, EC 3.5.1.4). Catalysed by amidase: PCA10_14720, PCA10_23600, PCA10_33810, PCA10_46710.
- Trinitrotoluene <=> 4-Hydroxylamino-2,6-dinitrotoluene. Trinitrotoluene + 2 NADPH + 2 H+ <=> 4-Hydroxylamino-2,6-dinitrotoluene + 2 NADP+ + H2O (R08014, EC 1.-.-.-). Catalysed by N-ethylmaleimide reductase: xenB (PCA10_27390).
- Trinitrotoluene <=> 4-Hydroxylamino-2,6-dinitrotoluene. Trinitrotoluene + 2 NADH + 2 H+ <=> 4-Hydroxylamino-2,6-dinitrotoluene + 2 NAD+ + H2O (R08017, EC 1.-.-.-). Catalysed by N-ethylmaleimide reductase: xenB.
- Trinitrotoluene <=> 2-Hydroxylamino-4,6-dinitrotoluene. Trinitrotoluene + 2 NADH + 2 H+ <=> 2-Hydroxylamino-4,6-dinitrotoluene + 2 NAD+ + H2O (R08042, EC 1.-.-.-). Catalysed by N-ethylmaleimide reductase: xenB.
- Links (R)-(+)-Citronellal and Citronellate. (R)-(+)-Citronellal + NAD+ + H2O <=> Citronellate + NADH + H+ (R08087, EC 1.2.1.-). Catalysed by citronellol/citronellal dehydrogenase: PCA10_37610; citronellol/citronellal dehydrogenase: PCA10_37660.
- Citronellyl-CoA <=> Geranoyl-CoA. Citronellyl-CoA + Acceptor <=> Geranoyl-CoA + Reduced acceptor (R08089, EC 1.3.99.-). Catalysed by citronellyl-CoA dehydrogenase: fadE (PCA10_37630).
- Links (S)-(-)-Citronellal and Citronellate. (S)-(-)-Citronellal + NAD+ + H2O <=> Citronellate + NADH + H+ (R08096, EC 1.2.1.-). Catalysed by citronellol/citronellal dehydrogenase: PCA10_37610; citronellol/citronellal dehydrogenase: PCA10_37660.
- 2-Fluorobenzoate <=> 2-Fluorocyclohexadiene-cis,cis-1,2-diol-1-carboxylate. 2-Fluorobenzoate + NADH + H+ + Oxygen <=> 2-Fluorocyclohexadiene-cis,cis-1,2-diol-1-carboxylate + NAD+ (R08100, EC 1.14.12.10). Catalysed by benzoate/toluate 1,2-dioxygenase subunit alpha: benA; benzoate/toluate 1,2-dioxygenase subunit beta: benB; benzoate/toluate 1,2-dioxygenase reductase component: benC.
- 2-Fluorobenzoate <=> 6-Fluorocyclohexadiene-cis,cis-1,2-diol-1-carboxylate. 2-Fluorobenzoate + NADH + H+ + Oxygen <=> 6-Fluorocyclohexadiene-cis,cis-1,2-diol-1-carboxylate + NAD+ (R08101, EC 1.14.12.10). Catalysed by benzoate/toluate 1,2-dioxygenase subunit alpha: benA; benzoate/toluate 1,2-dioxygenase subunit beta: benB; benzoate/toluate 1,2-dioxygenase reductase component: benC.
- 3-Fluorocatechol <=> 2-Fluoro-cis,cis-muconate. 3-Fluorocatechol + Oxygen <=> 2-Fluoro-cis,cis-muconate (R08114, EC 1.13.11.1). Catalysed by catechol 1,2-dioxygenase: catA, PCA10_17920.
- 5-Fluoromuconolactone <=> 2-Maleylacetate. 5-Fluoromuconolactone + H2O <=> 2-Maleylacetate + Hydrofluoric acid (R08120, EC 3.1.1.45). Catalysed by carboxymethylenebutenolidase: PCA10_p0120.
- 4-Fluorocatechol <=> 3-Fluoro-cis,cis-muconate. 4-Fluorocatechol + Oxygen <=> 3-Fluoro-cis,cis-muconate (R08115, EC 1.13.11.1). Catalysed by catechol 1,2-dioxygenase: catA, PCA10_17920.
- 3-Fluoro-cis,cis-muconate <=> 4-Fluoromuconolactone (R08116, EC 5.5.1.1). Catalysed by muconate cycloisomerase: catB.
- 4-Fluoromuconolactone <=> 2-Maleylacetate. 4-Fluoromuconolactone + H2O <=> 2-Maleylacetate + Hydrofluoric acid (R08121, EC 3.1.1.45). Catalysed by carboxymethylenebutenolidase: PCA10_p0120.
- 3-Fluorobenzoate <=> 3-Fluorocyclohexadiene-cis,cis-1,2-diol-1-carboxylate. 3-Fluorobenzoate + NADH + Oxygen + H+ <=> 3-Fluorocyclohexadiene-cis,cis-1,2-diol-1-carboxylate + NAD+ (R08108, EC 1.14.12.10). Catalysed by benzoate/toluate 1,2-dioxygenase subunit alpha: benA; benzoate/toluate 1,2-dioxygenase subunit beta: benB; benzoate/toluate 1,2-dioxygenase reductase component: benC.
- 3-Fluorocyclohexadiene-cis,cis-1,2-diol-1-carboxylate <=> 3-Fluorocatechol. 3-Fluorocyclohexadiene-cis,cis-1,2-diol-1-carboxylate + NAD+ <=> 3-Fluorocatechol + NADH + CO2 + H+ (R08111, EC 1.3.1.25). Catalysed by dihydroxycyclohexadiene carboxylate dehydrogenase: benD.
- 3-Fluorobenzoate <=> 5-Fluorocyclohexadiene-cis,cis-1,2-diol-1-carboxylate. 3-Fluorobenzoate + NADH + H+ + Oxygen <=> 5-Fluorocyclohexadiene-cis,cis-1,2-diol-1-carboxylate + NAD+ (R08109, EC 1.14.12.10). Catalysed by benzoate/toluate 1,2-dioxygenase subunit alpha: benA; benzoate/toluate 1,2-dioxygenase subunit beta: benB; benzoate/toluate 1,2-dioxygenase reductase component: benC.
- 5-Fluorocyclohexadiene-cis,cis-1,2-diol-1-carboxylate <=> 4-Fluorocatechol. 5-Fluorocyclohexadiene-cis,cis-1,2-diol-1-carboxylate + NAD+ <=> 4-Fluorocatechol + NADH + CO2 + H+ (R08112, EC 1.3.1.25). Catalysed by dihydroxycyclohexadiene carboxylate dehydrogenase: benD.
- 4-Fluorobenzoate <=> 4-Fluorocyclohexadiene-cis,cis-1,2-diol-1-carboxylate. 4-Fluorobenzoate + NADH + H+ + Oxygen <=> 4-Fluorocyclohexadiene-cis,cis-1,2-diol-1-carboxylate + NAD+ (R08110, EC 1.14.12.10). Catalysed by benzoate/toluate 1,2-dioxygenase subunit alpha: benA; benzoate/toluate 1,2-dioxygenase subunit beta: benB; benzoate/toluate 1,2-dioxygenase reductase component: benC.
- 4-Fluorocyclohexadiene-cis,cis-1,2-diol-1-carboxylate <=> 4-Fluorocatechol. 4-Fluorocyclohexadiene-cis,cis-1,2-diol-1-carboxylate + NAD+ <=> 4-Fluorocatechol + NADH + CO2 + H+ (R08113, EC 1.3.1.25). Catalysed by dihydroxycyclohexadiene carboxylate dehydrogenase: benD.
- L-Fucose <=> L-Fucono-1,5-lactone. L-Fucose + NAD+ <=> L-Fucono-1,5-lactone + NADH + H+ (R08926, EC 1.1.1.122). Catalysed by D-threo-aldose 1-dehydrogenase: PCA10_27370.
- Tetrachlorocatechol <=> Tetrachloro-cis,cis-muconate. Tetrachlorocatechol + Oxygen <=> Tetrachloro-cis,cis-muconate (R09134, EC 1.13.11.1). Catalysed by catechol 1,2-dioxygenase: catA, PCA10_17920.
- 2,3,5-Trichlorodienelactone <=> 2,3,5-Trichloromaleylacetate. 2,3,5-Trichlorodienelactone + H2O <=> 2,3,5-Trichloromaleylacetate (R09136, EC 3.1.1.45). Catalysed by carboxymethylenebutenolidase: PCA10_p0120.
- 2,3,5-Trichloromaleylacetate <=> 2,4-Dichloro-3-oxoadipate. 2,3,5-Trichloromaleylacetate + 2 NADH + 2 H+ <=> 2,4-Dichloro-3-oxoadipate + 2 NAD+ + Hydrochloric acid (R09137, EC 1.3.1.32). Catalysed by maleylacetate reductase: macA.
- 2,3,5-Trichloromaleylacetate <=> 2,4-Dichloro-3-oxoadipate. 2,3,5-Trichloromaleylacetate + 2 NADPH + 2 H+ <=> 2,4-Dichloro-3-oxoadipate + 2 NADP+ + Hydrochloric acid (R09138, EC 1.3.1.32). Catalysed by maleylacetate reductase: macA.
- 3-Chloro-2-methyldienelactone <=> 3-Chloro-2-methylmaleylacetate. 3-Chloro-2-methyldienelactone + H2O <=> 3-Chloro-2-methylmaleylacetate (R09220, EC 3.1.1.45). Catalysed by carboxymethylenebutenolidase: PCA10_p0120.
- 2-Chloro-5-methyl-cis-dienelactone <=> 2-Chloro-5-methylmaleylacetate. 2-Chloro-5-methyl-cis-dienelactone + H2O <=> 2-Chloro-5-methylmaleylacetate (R09222, EC 3.1.1.45). Catalysed by carboxymethylenebutenolidase: PCA10_p0120.
- 2-Chloro-5-methylmaleylacetate <=> 5-Methylmaleylacetate. 2-Chloro-5-methylmaleylacetate + NADH + H+ <=> 5-Methylmaleylacetate + NAD+ + Hydrochloric acid (R09223, EC 1.3.1.32). Catalysed by maleylacetate reductase: macA.
- 5-Methylmaleylacetate <=> 2-Methyl-3-oxoadipate. 5-Methylmaleylacetate + NADH + H+ <=> 2-Methyl-3-oxoadipate + NAD+ (R09224, EC 1.3.1.32). Catalysed by maleylacetate reductase: macA.
- Epiandrosterone <=> 5alpha-Androstane-3,17-dione. Epiandrosterone + NAD+ <=> 5alpha-Androstane-3,17-dione + NADH + H+ (R09956, EC 1.1.1.51). Catalysed by 3(or 17)beta-hydroxysteroid dehydrogenase: PCA10_43660.
- 5alpha-Androstane-3,17-dione <=> Androstenedione. 5alpha-Androstane-3,17-dione + Acceptor <=> Androstenedione + Reduced acceptor (R01834, EC 1.3.99.5). Catalysed by 3-oxo-5alpha-steroid 4-dehydrogenase: PCA10_43670.
- Dehydroepiandrosterone <=> 5-Androstene-3,17-dione. Dehydroepiandrosterone + NAD+ <=> 5-Androstene-3,17-dione + NADH + H+ (R09957, EC 1.1.1.51). Catalysed by 3(or 17)beta-hydroxysteroid dehydrogenase: PCA10_43660.
- 5-Androstene-3,17-dione <=> Androstenedione (R09955, EC 5.3.3.1). Catalysed by steroid Delta-isomerase: ksi (PCA10_13780).
- Links beta-Citronellol and (R)-(+)-Citronellal. beta-Citronellol + NAD+ <=> (R)-(+)-Citronellal + NADH + H+ (R10125, EC 1.1.1.-). Catalysed by citronellol/citronellal dehydrogenase: PCA10_37610; citronellol/citronellal dehydrogenase: PCA10_37660.
- Links (-)-Citronellol and (S)-(-)-Citronellal. (-)-Citronellol + NAD+ <=> (S)-(-)-Citronellal + NADH + H+ (R10126, EC 1.1.1.-). Catalysed by citronellol/citronellal dehydrogenase: PCA10_37610; citronellol/citronellal dehydrogenase: PCA10_37660.
- Methanesulfonic acid <=> Sulfite. Methanesulfonic acid + Reduced FMN + Oxygen <=> FMN + Sulfite + H2O + Formaldehyde (R10206, EC 1.14.14.34, 1.14.14.5). Catalysed by FMN reductase: msuE (PCA10_30110), msuE (PCA10_40600); alkanesulfonate monooxygenase: ssuD (PCA10_02200), ssuD (PCA10_30020), PCA10_30030, ssuD (PCA10_30070), ssuD (PCA10_40610).
- 2-Aminoethylphosphonate <=> Phosphonoacetaldehyde. 2-Aminoethylphosphonate + Oxygen + H2O <=> Phosphonoacetaldehyde + Ammonia + Hydrogen peroxide (R13389, EC 1.5.3.27). Catalysed by 2-(methylaminoethyl)phosphonate oxidase: PCA10_41750.
- 3,24-Dioxocholest-4-en-26-oyl-CoA <=> 3-Oxochol-4-en-24-oyl-CoA. 3,24-Dioxocholest-4-en-26-oyl-CoA + CoA <=> 3-Oxochol-4-en-24-oyl-CoA + Propanoyl-CoA (R13467, EC 2.3.1.16). Catalysed by acetyl-CoA acyltransferase: PCA10_13460, PCA10_13770, PCA10_29810, PCA10_13180, fadA.
- 3,22-Dioxochol-4-en-24-oyl-CoA <=> 3-Oxopregnene-20-carboxyl-CoA. 3,22-Dioxochol-4-en-24-oyl-CoA + CoA <=> 3-Oxopregnene-20-carboxyl-CoA + Acetyl-CoA (R13471, EC 2.3.1.16). Catalysed by acetyl-CoA acyltransferase: PCA10_13460, PCA10_13770, PCA10_29810, PCA10_13180, fadA.
- (2E)-3-[(3aS,4S,5R,7aS)-5-Hydroxy-7a-methyl-1-oxooctahydro-1H-inden-4-yl]prop-2-enoyl-CoA <=> 3-[(3aS,4S,5R,7aS)-5-Hydroxy-7a-methyl-1-oxooctahydro-1H-inden-4-yl]-3-hydroxypropanoyl-CoA. (2E)-3-[(3aS,4S,5R,7aS)-5-Hydroxy-7a-methyl-1-oxooctahydro-1H-inden-4-yl]prop-2-enoyl-CoA + H2O <=> 3-[(3aS,4S,5R,7aS)-5-Hydroxy-7a-methyl-1-oxooctahydro-1H-inden-4-yl]-3-hydroxypropanoyl-CoA (R13477, EC 4.2.1.-). Catalysed by enoyl-CoA hydratase: PCA10_13760.
- 3-[(3aS,4S,5R,7aS)-5-Hydroxy-7a-methyl-1-oxooctahydro-1H-inden-4-yl]-3-oxopropanoyl-CoA <=> (3aS,4S,5R,7aS)-5-Hydroxy-7a-methyl-1-oxooctahydro-1H-indene-4-carboxyl-CoA + Acetyl-CoA. 3-[(3aS,4S,5R,7aS)-5-Hydroxy-7a-methyl-1-oxooctahydro-1H-inden-4-yl]-3-oxopropanoyl-CoA + CoA <=> (3aS,4S,5R,7aS)-5-Hydroxy-7a-methyl-1-oxooctahydro-1H-indene-4-carboxyl-CoA + Acetyl-CoA (R13479, EC 2.3.1.16). Catalysed by acetyl-CoA acyltransferase: PCA10_13460, PCA10_13770, PCA10_29810, PCA10_13180, fadA.
- (3aS,4S,5R,7aS)-5-Hydroxy-7a-methyl-1-oxooctahydro-1H-indene-4-carboxyl-CoA <=> (7aS)-7a-Methyl-1,5-dioxo-2,3,5,6,7,7a-hexahydro-1H-indene-4-carboxyl-CoA (R13480). Catalysed by hydroxylacyl dehydrogenase: PCA10_13750; acyl-CoA dehydrogenase: PCA10_13420.
- (3R)-2-(2-carboxyethyl)-3-methyl-6-oxocyclohex-1-ene-1-carboxyl-CoA <=> 9-Carboxy-6-methyl-3,7-dioxononanoyl-CoA. (3R)-2-(2-carboxyethyl)-3-methyl-6-oxocyclohex-1-ene-1-carboxyl-CoA + H2O <=> 9-Carboxy-6-methyl-3,7-dioxononanoyl-CoA (R13482, EC 4.1.-.-). Catalysed by COCHEA-CoA hydrolase alpha subunit: PCA10_13390; COCHEA-CoA hydrolase beta subunit: PCA10_13400.
- 9-Carboxy-6-methyl-3,7-dioxononanoyl-CoA <=> 7-Carboxy-4-methyl-5-oxoheptanoyl-CoA. 9-Carboxy-6-methyl-3,7-dioxononanoyl-CoA + CoA <=> 7-Carboxy-4-methyl-5-oxoheptanoyl-CoA + Acetyl-CoA (R13483, EC 2.3.1.16). Catalysed by acetyl-CoA acyltransferase: PCA10_13460, PCA10_13770, PCA10_29810, PCA10_13180, fadA.
- Guanidine <=> Carboxyguanidine. ATP + Guanidine + HCO3- <=> ADP + Orthophosphate + Carboxyguanidine (R13626, EC 6.3.4.26). Catalysed by urea/guanidine carboxylase: PCA10_43090.
- Carboxyguanidine <=> Urea-1-carboxylate. Carboxyguanidine + H2O <=> Urea-1-carboxylate + Ammonia (R13628, EC 3.5.1.140). Catalysed by carboxyguanidine deiminase: PCA10_43070; carboxyguanidine deiminase: PCA10_43080.

## Other genes on the map
- PCA10_18100: putative CoA-transferase [K01796; EC 5.1.99.4]
- fdx (PCA10_11390): 2Fe-2S ferredoxin [K04755]
- fdx (PCA10_28260): 2Fe-2S ferredoxin [K04755]
- PCA10_40720: putative sulfonate monooxygenase [K17228; EC 1.14.14.35]
- PCA10_13730: putative acyl-CoA dehydrogenase [K28221; EC 1.3.99.-]
- PCA10_13740: putative acyl-CoA dehydrogenase [K28222; EC 1.3.99.-]
- PCA10_13470: putative oxidoreductase [K28225; EC 1.1.-.-]
- PCA10_13430: putative enoyl-CoA hydratase [K28227; EC 4.1.-.-]
- PCA10_13440: putative acyl-CoA dehydrogenase [K28230; EC 1.3.99.-]
- PCA10_13450: putative acyl-CoA dehydrogenase [K28231; EC 1.3.99.-]
- PCA10_13410: enoyl-CoA hydratase/isomerase family protein [K28232; EC 4.2.1.-]
- PCA10_27760: enoyl-CoA hydratase/isomerase family protein [K28232; EC 4.2.1.-]

## Modules complete in this genome
- Pentose phosphate pathway, non-oxidative phase, fructose-6P => ribose-5P (M00007)
- Entner-Doudoroff pathway, glucose-6P => glyceraldehyde-3P + pyruvate (M00008)
- Assimilatory sulfate reduction, sulfate => H2S (M00176)
- Homoprotocatechuate degradation, homoprotocatechuate => 2-oxohept-3-enedioate (M00533)
- Carbazole degradation, carbazole => 2-oxopent-4-enoate + anthranilate (M00544)
- Benzene degradation, benzene => catechol (M00548)
- Benzoate degradation, benzoate => catechol / methylbenzoate => methylcatechol (M00551)
- Anthranilate degradation, anthranilate => catechol (M00637)
- Catechol ortho-cleavage, catechol => 3-oxoadipate (M00568)
- Phosphate acetyltransferase-acetate kinase pathway, acetyl-CoA => acetate (M00579)
- CAM (Crassulacean acid metabolism), dark (M00168)
- Lysine degradation, bacteria, L-lysine => glutarate => succinate/acetyl-CoA (M00957)
- Methylcitrate cycle (M00982)

## Related pathways
- Glycolysis / Gluconeogenesis; Citrate cycle (TCA cycle); Pentose phosphate pathway; Fructose and mannose metabolism; Ascorbate and aldarate metabolism; Purine metabolism; Glycine, serine and threonine metabolism; Lysine biosynthesis; Lysine degradation; Tyrosine metabolism; Phenylalanine metabolism; Chlorocyclohexane and chlorobenzene degradation; Benzoate degradation; Fluorobenzoate degradation; Phosphonate and phosphinate metabolism; Inositol phosphate metabolism; Pyruvate metabolism; Dioxin degradation; Xylene degradation; Toluene degradation; Polycyclic aromatic hydrocarbon degradation; Chloroalkane and chloroalkene degradation; Naphthalene degradation; Aminobenzoate degradation; Glyoxylate and dicarboxylate metabolism; Nitrotoluene degradation; Styrene degradation; Methane metabolism; Carbon fixation by Calvin cycle; Other carbon fixation pathways; Vitamin B6 metabolism; Nicotinate and nicotinamide metabolism; Atrazine degradation; Limonene degradation; Pinene, camphor and geraniol degradation; Nitrogen metabolism; Sulfur metabolism; Caprolactam degradation; Steroid degradation
